lipid IVA biosynthesis (Vibrio cholerae serogroup O1 El Tor) in an organism or community that the file does not name
Subsystem of akk_GCF_000020225.1 (Zhangjyfree/fast-mic-manuscript), a genome-scale metabolic model of an organism or community that the file does not name. It holds 4 reactions and 4 genes.

- UDP-2,3-bis(3-hydroxytetradecanoyl)glucosamine + Lipid X <-> UDP + Lipid A disaccharide in the cytosol. UDP-2,3-bis(3-hydroxytetradecanoyl)glucosamine:2,3-bis-(3-hydroxytetradecanoyl)-alpha-D-glucosaminyl-1-phosphate 2,3-bis(3-hydroxytetradecanoyl)-glucosaminyltransferase (EC 2.4.1.182), encoded by NC_010655_1_2062. KEGG R04606; MetaNetX MNXR101119.
- ATP + Lipid A disaccharide -> H+ + ADP + Lipid IV(A) in the cytosol. ATP:2,3,2',3'-tetrakis(3-hydroxytetradecanoyl)-D-glucosaminyl-beta-D-1,6-glucosaminyl-alpha-phosphate 4-O'-phosphotransferase (EC 2.7.1.130), encoded by NC_010655_1_580. KEGG R04657; MetaNetX MNXR104762.
- UDP-N-acetylglucosamine + HMA -> UDP-3-O-(beta-hydroxymyristoyl)-N-acetylglucosamine + ACP in the cytosol. (R)-3-Hydroxytetradecanoly-[acyl-carrier-protein]:UDP-N-acetyl-glucosamine 3-O-(3-hydroxytetradecanoyl)transferase (EC 2.3.1.129), encoded by NC_010655_1_181. KEGG R04567; MetaNetX MNXR105028.
- H2O + UDP-3-O-(beta-hydroxymyristoyl)-N-acetylglucosamine <-> Acetate + UDP-3-O-(beta-hydroxymyristoyl)-D-glucosamine in the cytosol. UDP-3-O-[(3R)-3-hydroxymyristoyl]-N-acetylglucosamine amidohydrolase (EC 3.5.1.108), encoded by NC_010655_1_1928. KEGG R04587; MetaNetX MNXR105110.

Genes: NC_010655_1_1928, NC_010655_1_2062, NC_010655_1_580, NC_010655_1_181